Pathway: 2-Oxocarboxylic acid metabolism - Aristaeella lactis
KEGG pathway alac01210
Organism: Aristaeella lactis (Prokaryotes > Bacteria > Clostridia > Aristaeella)
Derived from the reference map by orthology, which does not show that the pathway is active here.
Only part of this genome's gene assignments is listed here.
Class: Pathway map

2-Oxocarboxylic acids, also called 2-oxo acids and alpha-keto acids, are the most elementary set of metabolites that includes pyruvate (2-oxopropanoate), 2-oxobutanoate, oxaloacetate (2-oxosuccinate) and 2-oxoglutarate. This diagram illustrates the architecture of chain extension and modification reaction modules for 2-oxocarboxylic acids. The chain extension module RM001 is a tricarboxylic pathway where acetyl-CoA derived carbon is used to extend the chain length by one. The chain modification modules RM002 (including RM032) and RM033, together with a reductive amination step (RC00006 or RC00036), generate basic and branched-chain amino acids, respectively. The modification module RM030 is used in the biosynthesis of glucosinolates, a class of plant secondary metabolites, for conversion to oxime followed by addition of thio-glucose moiety. Furthermore, the chain extension from 2-oxoadipate to 2-oxosuberate is followed by coenzyme B biosynthesis in methonogenic archaea.

## Ornithine biosynthesis, glutamate => ornithine (module M00028, complete in this genome)
1. L-Glutamate => N-Acetyl-L-glutamate. Acetyl-CoA + L-Glutamate <=> CoA + N-Acetyl-L-glutamate (R00259, EC 2.3.1.1). Catalysed by glutamate N-acetyltransferase / amino-acid N-acetyltransferase: argJ (JYE50_06785).
2. N-Acetyl-L-glutamate => N-Acetyl-L-glutamate 5-phosphate. ATP + N-Acetyl-L-glutamate <=> ADP + N-Acetyl-L-glutamate 5-phosphate (R02649, EC 2.7.2.8). Catalysed by acetylglutamate kinase: argB (JYE50_06790).
3. N-Acetyl-L-glutamate 5-phosphate => N-Acetyl-L-glutamate 5-semialdehyde. N-Acetyl-L-glutamate 5-semialdehyde + Orthophosphate + NADP+ <=> N-Acetyl-L-glutamate 5-phosphate + NADPH + H+ (R03443, EC 1.2.1.38). Catalysed by N-acetyl-gamma-glutamyl-phosphate reductase: argC (JYE50_06775).
4. N-Acetyl-L-glutamate 5-semialdehyde => N-Acetylornithine. Reaction R02283.
5. N-Acetylornithine => L-Ornithine. N-Acetylornithine + L-Glutamate <=> L-Ornithine + N-Acetyl-L-glutamate (R02282, EC 2.3.1.35). Catalysed by glutamate N-acetyltransferase / amino-acid N-acetyltransferase: argJ.

## Further reactions
3-Methyl-2-oxobutanoic acid + Acetyl-CoA => alpha-Isopropylmalate. alpha-Isopropylmalate + CoA <=> Acetyl-CoA + 3-Methyl-2-oxobutanoic acid + H2O (R01213, EC 2.3.3.13). Catalysed by 2-isopropylmalate synthase: JYE50_04165.
4-Phospho-L-aspartate => L-Aspartate 4-semialdehyde. L-Aspartate 4-semialdehyde + Orthophosphate + NADP+ <=> 4-Phospho-L-aspartate + NADPH + H+ (R02291, EC 1.2.1.11). Catalysed by aspartate-semialdehyde dehydrogenase: asd (JYE50_02560).
2-Oxoglutarate => Succinyl-CoA. 2 Reduced ferredoxin + Succinyl-CoA + CO2 + 2 H+ <=> 2 Oxidized ferredoxin + 2-Oxoglutarate + CoA (R01197, EC 1.2.7.11, 1.2.7.3). Catalysed by 2-oxoglutarate/2-oxoacid ferredoxin oxidoreductase subunit alpha: JYE50_00430; 2-oxoglutarate/2-oxoacid ferredoxin oxidoreductase subunit beta: JYE50_00435.
2-Oxoadipate <=> L-2-Aminoadipate. L-2-Aminoadipate + 2-Oxoglutarate <=> 2-Oxoadipate + L-Glutamate (R01939, EC 2.6.1.39). Catalysed by 2-aminoadipate transaminase: JYE50_04105.
Pyruvate => Acetyl-CoA. 2 Reduced ferredoxin + Acetyl-CoA + CO2 + 2 H+ <=> 2 Oxidized ferredoxin + Pyruvate + CoA (R01196, EC 1.2.7.1, 1.2.7.11). Catalysed by 2-oxoglutarate/2-oxoacid ferredoxin oxidoreductase subunit alpha: JYE50_00430; 2-oxoglutarate/2-oxoacid ferredoxin oxidoreductase subunit beta: JYE50_00435; pyruvate-ferredoxin/flavodoxin oxidoreductase: nifJ (JYE50_10300).
Pyruvate => Acetyl-CoA. Pyruvate + CoA + Oxidized flavodoxin <=> Acetyl-CoA + CO2 + Reduced flavodoxin (R10866, EC 1.2.8.1). Catalysed by pyruvate-ferredoxin/flavodoxin oxidoreductase: nifJ.
L-Alanine <=> Pyruvate. L-Alanine + Glyoxylate <=> Pyruvate + Glycine (R00369, EC 2.6.1.-). Catalysed by 2-aminoadipate transaminase: JYE50_04105.

## Modules complete in this genome
Ornithine biosynthesis, glutamate => ornithine (M00028)
Pyruvate oxidation, pyruvate => acetyl-CoA (M00307)
